One subsystem of Latilactobacillus_curvatus_ELA204023_testmultiplegenomes (TheMEMOLab/SalmonMicrobialGenomeAtlas_SMGA), a genome-scale metabolic model of Latilactobacillus curvatus: 16 reactions and 1 gene.
The model file names no subsystems; reactions are grouped by the subsystem or pathway that their identifiers have in BiGG, VMH, KEGG or MetaCyc, so a group may be only a fragment of its pathway.

1. CTP 3 deoxy D manno octulosonate cytidylyltransferase, EC 2.7.7.38
   CTP + 3-Deoxy-D-manno-2-octulosonate → H+ + Diphosphate + CMP-3-deoxy-D-manno-octulosonate  (cytosol)
   Genes: unknown gene

2. CMP 3 deoxy D manno oct 2 ulosonate lipid IVA 3 deoxy D manno oct 2 ulosonate transferase, EC 2.4.99.12
   CMP-3-deoxy-D-manno-octulosonate + 2,3,2'3'-Tetrakis(beta-hydroxymyristoyl)-D-glucosaminyl-1,6-beta-D-glucosamine 1,4'-bisphosphate → H+ + CMP + KDO-lipid IV(A)  (cytosol)
   Genes: unknown gene

3. CMP 3 deoxy D manno oct 2 ulosonate KDO lipid IVA 3 deoxy D manno oct 2 ulosonate transferase, EC 2.4.99.13
   CMP-3-deoxy-D-manno-octulosonate + KDO-lipid IV(A) → H+ + CMP + KDO(2)-lipid IV(A)  (cytosol)
   Genes: unknown gene

4. R05146, EC 2.3.1.-, 2.3.1.241
   KDO(2)-lipid IV(A) + Dodecanoyl-ACP (n-C12:0ACP) → ACP + KDO(2)-lipid IV(A) with laurate  (cytosol)
   Genes: unknown gene

5. R05075, EC 2.3.1.-
   KDO(2)-lipid IV(A) with laurate + Myristoyl-ACP (n-C14:0ACP) → ACP + KDO(2)-lipid (A)  (cytosol)
   Genes: unknown gene

6. D glycero beta D manno heptose 7 phosphate aldose ketose isomerase, EC 5.3.1.28
   Sedoheptulose 7-phosphate → D-Glycero-D-manno-heptose 7-phosphate  (cytosol)
   Genes: unknown gene

7. ATP D glycero beta D manno heptose 7 phosphate 1 phosphotransferase, EC 2.7.1.167
   ATP + D-Glycero-D-manno-heptose 7-phosphate → ADP + H+ + D-Glycero-D-manno-heptose 1,7-bisphosphate  (cytosol)
   Genes: unknown gene

8. D glycero beta D manno heptose 1 7 bisphosphate 7 phosphohydrolase, EC 3.1.3.82
   H2O + D-Glycero-D-manno-heptose 1,7-bisphosphate → Phosphate + D-Glycero-D-manno-heptose 1-phosphate  (cytosol)
   Genes: unknown gene

9. ATP D glycero beta D manno heptose 1 phosphate adenylyltransferase, EC 2.7.7.70
   ATP + D-Glycero-D-manno-heptose 1-phosphate → Diphosphate + ADP-D-glycero-D-manno-heptose  (cytosol)
   Genes: unknown gene

10. ADP D glycero D manno heptose 6 epimerase, EC 5.1.3.20
   ADP-D-glycero-D-manno-heptose → ADP-L-glycero-D-manno-heptose  (cytosol)
   Genes: unknown gene

11. 3 Hydroxytetradecanoly acyl carrier protein UDP N acetyl glucosamine 3 O 3 hydroxytetradecanoyltransferase, EC 2.3.1.129
   H+ + UDP-N-acetyl-D-glucosamine + (R)-3-Hydroxytetradecanoyl-[acyl-carrier protein] → UDP-3-O-(3-hydroxytetradecanoyl)-N-acetylglucosamine + ACP  (cytosol)
   Genes: Latilactobacillus_curvatus_ELA204023__testmultiplegenomes.RAST.CDS.1508

12. UDP 3 O 3R 3 hydroxymyristoyl N acetylglucosamine amidohydrolase, EC 3.5.1.108
   H2O + UDP-3-O-(3-hydroxytetradecanoyl)-N-acetylglucosamine → Acetate + UDP-3-O-(3-hydroxytetradecanoyl)-D-glucosamine  (cytosol)
   Genes: unknown gene

13. 3R 3 hydroxymyristoyl acyl carrier protein UDP 3 O 3R 3 hydroxymyristoyl alpha D glucosamine N acetyltransferase, EC 2.3.1.191
   UDP-3-O-(3-hydroxytetradecanoyl)-D-glucosamine + (R)-3-Hydroxytetradecanoyl-[acyl-carrier protein] → UDP-2,3-bis(3-hydroxytetradecanoyl)glucosamine + ACP  (cytosol)
   Genes: unknown gene

14. UDP 2 3 bis3R 3 hydroxymyristoyl alpha D glucosamine 2 3 bis3R 3 hydroxymyristoyl beta D glucosaminyl 1 phosphate phosphohydrolase, EC 3.6.1.54
   H2O + UDP-2,3-bis(3-hydroxytetradecanoyl)glucosamine → 2 H+ + UMP + 2,3-Bis(3-hydroxytetradecanoyl)-beta-D-glucosaminyl 1-phosphate  (cytosol)
   Genes: unknown gene

15. UDP 2 3 bis3 hydroxytetradecanoylglucosamine 2 3 bis 3 hydroxytetradecanoyl alpha D glucosaminyl 1 phosphate 2 3 bis3 hydroxytetradecanoyl glucosaminyltransferase, EC 2.4.1.182
   UDP-2,3-bis(3-hydroxytetradecanoyl)glucosamine + 2,3-Bis(3-hydroxytetradecanoyl)-beta-D-glucosaminyl 1-phosphate → UDP + Lipid A Disaccharide  (cytosol)
   Genes: unknown gene

16. ATP 2 3 2 3 tetrakis3 hydroxytetradecanoyl D glucosaminyl beta D 1 6 glucosaminyl alpha phosphate 4 O phosphotransferase, EC 2.7.1.130
   ATP + Lipid A Disaccharide → ADP + H+ + 2,3,2'3'-Tetrakis(beta-hydroxymyristoyl)-D-glucosaminyl-1,6-beta-D-glucosamine 1,4'-bisphosphate  (cytosol)
   Genes: unknown gene

Subsystem: Lipopolysaccharide biosynthesis